# Cardiolipin Biosynthesis CL(a-13:0/i-16:0/a-25:0/a-17:0) (SMP0046637, PW047543)

Organism: Homo sapiens
Category: Disease

## Description
Cardiolipin (CL) is an important component of the inner mitochondrial membrane where it constitutes about 20% of the total lipid composition. It is essential for the optimal function of numerous enzymes that are involved in mitochondrial energy metabolism. (Wikipedia) Cardiolipin biosynthesis occurs mainly in the mitochondria, but there also exists an alternative synthesis route for CDP-diacylglycerol that takes place in the endoplasmic reticulum. This second route may supplement this pathway. All membrane-localized enzymes are coloured dark green in the image. First, dihydroxyacetone phosphate (or glycerone phosphate) from glycolysis is used by the cytosolic enzyme glycerol-3-phosphate dehydrogenase [NAD(+)] to synthesize sn-glycerol 3-phosphate. Second, the mitochondrial outer membrane enzyme glycerol-3-phosphate acyltransferase esterifies an acyl-group to the sn-1 position of sn-glycerol 3-phosphate to form 1-acyl-sn-glycerol 3-phosphate (lysophosphatidic acid or LPA). Third, the enzyme 1-acyl-sn-glycerol-3-phosphate acyltransferase converts LPA into phosphatidic acid (PA or 1,2-diacyl-sn-glycerol 3-phosphate) by esterifying an acyl-group to the sn-2 position of the glycerol backbone. PA is then transferred to the inner mitochondrial membrane to continue cardiolipin synthesis. Fourth, magnesium-dependent phosphatidate cytidylyltransferase catalyzes the conversion of PA into CDP-diacylglycerol. Fifth, CDP-diacylglycerol--glycerol-3-phosphate 3-phosphatidyltransferase synthesizes phosphatidylglycerophosphate (PGP). Sixth, phosphatidylglycerophosphatase and protein-tyrosine phosphatase dephosphorylates PGP to form phosphatidylglycerol (PG). Last, cardiolipin synthase catalyzes the synthesis of cardiolipin by transferring a phosphatidyl group from a second CDP-diacylglycerol to PG. It requires a divalent metal cation cofactor. Newly synthesized cardiolipins undergo remodeling, a process carried out by the enzyme tafazzin. A mutated tafazzin gene disrupts this post-synthetic remodeling and causes Barth syndrome (BTHS), an X-linked human disease (PMID: 16973164). BTHS patients seem to lack acyl specificity and consequently, many potential cardiolipin species can exist (PMID: 16226238).

## Steps
1. NADH + Dihydroxyacetone phosphate + Hydrogen Ion => NAD + Glycerol 3-phosphate; enzyme: Glycerol-3-phosphate dehydrogenase [NAD(+)], cytoplasmic (GPD1)
2. Anteisotridecanoyl-CoA + Glycerol 3-phosphate => Coenzyme A + LPA(a-13:0/0:0); enzyme: Glycerol-3-phosphate acyltransferase 1, mitochondrial (GPAM)
3. Isohexadecanoyl-CoA + LPA(a-13:0/0:0) => Coenzyme A + PA(a-13:0/i-16:0); enzyme: 1-acyl-sn-glycerol-3-phosphate acyltransferase epsilon (AGPAT5)
4. Cytidine triphosphate + PA(a-13:0/i-16:0) => CDP-DG(a-13:0/i-16:0) + Pyrophosphate; enzyme: Phosphatidate cytidylyltransferase 2 (CDS2); EC 2.7.7.41
5. CDP-DG(a-13:0/i-16:0) + Glycerol 3-phosphate => Cytidine monophosphate + PGP(a-13:0/i-16:0); enzyme: CDP-diacylglycerol--glycerol-3-phosphate 3-phosphatidyltransferase, mitochondrial (PGS1); EC 2.7.8.5
6. Water + PGP(a-13:0/i-16:0) => Phosphate + PG(a-13:0/i-16:0); enzyme: Phosphatidylglycerophosphatase and protein-tyrosine phosphatase 1 (PTPMT1)
7. CDP-DG(a-25:0/a-17:0) + PG(a-13:0/i-16:0) => Cytidine monophosphate + CL(a-13:0/i-16:0/a-25:0/a-17:0); enzyme: Cardiolipin synthase (CRLS1)

## Linked pathways
Glycolysis via Dihydroxyacetone phosphate

## Proteins
Phosphatidate cytidylyltransferase 2 (CDS2, O95674); Cardiolipin synthase (CRLS1, Q9UJA2); CDP-diacylglycerol--glycerol-3-phosphate 3-phosphatidyltransferase, mitochondrial (PGS1, Q32NB8); Glycerol-3-phosphate acyltransferase 1, mitochondrial (GPAM, Q9HCL2); Glycerol-3-phosphate dehydrogenase [NAD(+)], cytoplasmic (GPD1, P21695); Phosphatidylglycerophosphatase and protein-tyrosine phosphatase 1 (PTPMT1, Q8WUK0); 1-acyl-sn-glycerol-3-phosphate acyltransferase epsilon (AGPAT5, Q9NUQ2)

## Metabolites
Anteisotridecanoyl-CoA; CDP-DG(a-13:0/i-16:0); CDP-DG(a-25:0/a-17:0); CL(a-13:0/i-16:0/a-25:0/a-17:0); Coenzyme A; Cytidine monophosphate; Cytidine triphosphate; Dihydroxyacetone phosphate; Glycerol 3-phosphate; Hydrogen Ion; Isohexadecanoyl-CoA; LPA(a-13:0/0:0); NAD; NADH; PA(a-13:0/i-16:0); PG(a-13:0/i-16:0); PGP(a-13:0/i-16:0); Phosphate; Pyrophosphate; Water

## References
PMID 16678169, PMID 21173190, PMID 22409430, PMID 18238778, PMID 16460752, PMID 24549054, PMID 7772607, PMID 14702039, PMID 17974005